Cardiolipin Biosynthesis CL(i-14:0/i-14:0/22:0/a-25:0) (PW531069)

Organism: Mus musculus
Category: Metabolic
Propagated by homology from PW402204

Reactions among these elements:
1. Dihydroxyacetone phosphate + NADH => Glycerol 3-phosphate + NAD; enzyme: Glycerol-3-phosphate dehydrogenase [NAD(+)], cytoplasmic (Gpd1)
2. Isotetradecanoyl-CoA + Glycerol 3-phosphate => Coenzyme A + LysoPA(i-14:0/0:0); enzyme: Glycerol-3-phosphate acyltransferase
3. LysoPA(i-14:0/0:0) + Isotetradecanoyl-CoA => PA(i-14:0/i-14:0) + Coenzyme A; enzyme: 1-Acyl-sn-glycerol-3-phosphate acyltransferase epsilon
4. Cytidine triphosphate + PA(i-14:0/i-14:0) => Pyrophosphate + CDP-DG(i-14:0/i-14:0); enzyme: Phosphatidate cytidylyltransferase 2
5. CDP-DG(i-14:0/i-14:0) + Glycerol 3-phosphate => PGP(i-14:0/i-14:0) + Cytidine monophosphate; enzyme: CDP-diacylglycerol--glycerol-3-phosphate 3-phosphatidyltransferase, mitochondrial

Proteins:
Glycerol-3-phosphate dehydrogenase [NAD(+)], cytoplasmic (Gpd1, P13707); Glycerol-3-phosphate dehydrogenase [NAD(+)], cytoplasmic (Gpd1, Q5DTS5); 1-Acyl-sn-glycerol-3-phosphate acyltransferase epsilon (Agpat5, Q9D1E8); 1-acyl-sn-glycerol-3-phosphate acyltransferase epsilon (Agpat5, Q8CGN6); Phosphatidate cytidylyltransferase 2 (Cds2, Q99L43); Phosphatidate cytidylyltransferase 2 (Cds2, Q6NSU1); CDP-diacylglycerol--glycerol-3-phosphate 3-phosphatidyltransferase, mitochondrial (Pgs1, Q8BHF7); CDP-diacylglycerol--glycerol-3-phosphate 3-phosphatidyltransferase, mitochondrial (Pgs1, Q8R4R7); Phosphatidylglycerophosphatase and protein-tyrosine phosphatase 1 (Ptpmt1, Q66GT5); Phosphatidylglycerophosphatase and protein-tyrosine phosphatase 1 (Ptpmt1, Q9D622); Glycerol-3-phosphate acyltransferase; Cardiolipin synthase

Genes in the diagram:
Gpam, Crls1

Metabolites:
CDP-DG(i-14:0/i-14:0); Coenzyme A; Cytidine monophosphate; Cytidine triphosphate; Dihydroxyacetone phosphate; Glycerol 3-phosphate; Hydrogen Ion; Isotetradecanoyl-CoA; LysoPA(i-14:0/0:0); NAD; NADH; PA(i-14:0/i-14:0); PG(16:0/16:0); PGP(i-14:0/i-14:0); Phosphate; Pyrophosphate; Water

Description:
Cardiolipin (CL) is an important component of the inner mitochondrial membrane where it constitutes about 20% of the total lipid composition. It is essential for the optimal function of numerous enzymes that are involved in mitochondrial energy metabolism (Wikipedia). Cardiolipin biosynthesis occurs mainly in the mitochondria, but there also exists an alternative synthesis route for CDP-diacylglycerol that takes place in the endoplasmic reticulum. This second route may supplement this pathway. All membrane-localized enzymes are coloured dark green in the image. First, dihydroxyacetone phosphate (or glycerone phosphate) from glycolysis is used by the cytosolic enzyme glycerol-3-phosphate dehydrogenase [NAD(+)] to synthesize sn-glycerol 3-phosphate. Second, the mitochondrial outer membrane enzyme glycerol-3-phosphate acyltransferase esterifies an acyl-group to the sn-1 position of sn-glycerol 3-phosphate to form 1-acyl-sn-glycerol 3-phosphate (lysophosphatidic acid or LPA). Third, the enzyme 1-acyl-sn-glycerol-3-phosphate acyltransferase converts LPA into phosphatidic acid (PA or 1,2-diacyl-sn-glycerol 3-phosphate) by esterifying an acyl-group to the sn-2 position of the glycerol backbone. PA is then transferred to the inner mitochondrial membrane to continue cardiolipin synthesis. Fourth, magnesium-dependent phosphatidate cytidylyltransferase catalyzes the conversion of PA into CDP-diacylglycerol. Fifth, CDP-diacylglycerol--glycerol-3-phosphate 3-phosphatidyltransferase synthesizes phosphatidylglycerophosphate (PGP). Sixth, phosphatidylglycerophosphatase and protein-tyrosine phosphatase dephosphorylates PGP to form phosphatidylglycerol (PG). Last, cardiolipin synthase catalyzes the synthesis of cardiolipin by transferring a phosphatidyl group from a second CDP-diacylglycerol to PG. It requires a divalent metal cation cofactor.